Methane metabolism in Roseburia hominis (strain DSM 16839 / NCIMB 14029 / A2-183)
Subsystem of Path2Models BMID000000140592, a genome-scale metabolic model of Roseburia hominis (strain DSM 16839 / NCIMB 14029 / A2-183). It holds 21 reactions and 43 genes.
The model assigns no subsystems; reactions are grouped by the KEGG pathway of their KEGG reaction, so a group may be only a fragment of its pathway. Arrows are two-way because the pipeline did not curate directions.

1. D-fructose-1,6-bisphosphate D-glyceraldehyde-3-phosphate-lyase (glycerone-phosphate-forming) (MNXR2184_i), EC 4.1.2.13
   D-fructofuranose 1,6-bisphosphate(4-) <=> D-glyceraldehyde 3-phosphate + glycerone phosphate  (intracellular)
   Genes: fba or MetaCyc_GHYQ_504_MONOMER
   KEGG R01068, R01070

2. ATP:D-fructose-6-phosphate 1-phosphotransferase (MNXR39694_i), EC 2.7.1.11
   H(+) + D-fructofuranose 1,6-bisphosphate(4-) + ADP <=> ATP + beta-D-fructofuranose 6-phosphate(2-)  (intracellular)
   Genes: pfkA or RHOM_RS04645 or RHOM_RS13970 or RHOM_RS05260 or MetaCyc_GHYQ_747_MONOMER or MetaCyc_GHYQ_973_MONOMER or MetaCyc_GHYQ_2910_MONOMER
   KEGG R00756, R04779

3. D-Fructose-1,6-bisphosphate 1-phosphohydrolase (MNXR39683_i), EC 3.1.3.11
   H2O + D-fructofuranose 1,6-bisphosphate(4-) <=> beta-D-fructofuranose 6-phosphate(2-) + phosphate  (intracellular)
   Genes: RHOM_RS05260 or pfkA or RHOM_RS04645 or RHOM_RS13970 or MetaCyc_GHYQ_1102_MONOMER
   KEGG R00762, R04780

4. 3-Phosphoserine:2-oxoglutarate aminotransferase (MNXR32268_i), EC 2.6.1.52
   2-oxoglutarate + O-phospho-L-serine <=> 3-phospho-hydroxypyruvate + L-glutamate  (intracellular)
   Genes: serC or MetaCyc_GHYQ_1279_MONOMER
   KEGG R04173

5. 3-Phospho-D-glycerate:NAD+ 2-oxidoreductase (MNXR4184_i), EC 1.1.1.95
   H(+) + NADH(2-) + 3-phospho-hydroxypyruvate <=> 3-phospho-D-glycerate + NAD(+)  (intracellular)
   Genes: RHOM_RS06115 or MetaCyc_GHYQ_1280_MONOMER
   KEGG R01513

6. 2-Phospho-D-glycerate 2,3-phosphomutase (MNXR4195_i), EC 5.4.2.1, 5.4.2.4
   3-phospho-D-glycerate <=> 2-phospho-D-glycerate  (intracellular)
   Genes: RHOM_RS02555 or gpmI or RHOM_RS08930 or RHOM_RS15555 or MetaCyc_GHYQ_1836_MONOMER or MetaCyc_GHYQ_1853_MONOMER or MetaCyc_GHYQ_3247_MONOMER or MetaCyc_GHYQ_1068_MONOMER
   KEGG R01518

7. 2-phospho-D-glycerate hydro-lyase (phosphoenolpyruvate-forming) (MNXR1898_i), EC 4.2.1.11
   H2O + phosphoenolpyruvate <=> 2-phospho-D-glycerate  (intracellular)
   Genes: eno or eno or MetaCyc_GHYQ_2145_MONOMER or MetaCyc_GHYQ_2298_MONOMER
   KEGG R00658

8. (S)-malate:NAD+ oxidoreductase (MNXR3464_i), EC 1.1.1.299, 1.1.1.37, 1.1.1.38
   H(+) + NADH(2-) + oxaloacetate <=> NAD(+) + (S)-malate  (intracellular)
   Genes: MetaCyc_GHYQ_3221_MONOMER
   KEGG R00342

9. Formate:NAD+ oxidoreductase (MNXR2200_i), EC 1.2.1.2
   formate + NAD(+) <=> NADH(2-) + CO(2)  (intracellular)
   KEGG R00519

10. pyruvate:ferredoxin 2-oxidoreductase (CoA-acetylating) (MNXR56605_i), EC 1.2.7.-, 1.2.7.1
   H(+) + CO(2) + reduced ferredoxin + acetyl-CoA(4-) <=> CoA + oxidized ferredoxin + pyruvate  (intracellular)
   Genes: RHOM_RS00340 or RHOM_RS00345 or pflB or nifJ or MetaCyc_GHYQ_69_MONOMER or MetaCyc_GHYQ_70_MONOMER
   KEGG R01196

11. ATP:pyruvate,water phosphotransferase (MNXR4414_i), EC 2.7.9.2
   H2O + pyruvate + ATP <=> 2 H(+) + AMP + phosphoenolpyruvate + phosphate  (intracellular)
   Genes: pyk or MetaCyc_GHYQ_1293_MONOMER
   KEGG R00199

12. phosphate:oxaloacetate carboxy-lyase (adding phosphate;phosphoenolpyruvate-forming) (MNXR4381_i), EC 4.1.1.31
   H(+) + oxaloacetate + phosphate <=> CO(2) + H2O + phosphoenolpyruvate  (intracellular)
   Genes: pckA
   KEGG R00345

13. acetyl-CoA:phosphate acetyltransferase (MNXR4502_i), EC 2.3.1.8
   CoA + acetyl phosphate(2-) <=> acetyl-CoA(4-) + phosphate  (intracellular)
   Genes: pta or MetaCyc_GHYQ_2921_MONOMER
   KEGG R00230

14. Acetate:CoA ligase (AMP-forming) (MNXR453_i), EC 6.2.1.1
   diphosphate(3-) + AMP + acetyl-CoA(4-) <=> CoA + acetate + ATP  (intracellular)
   Genes: MetaCyc_GHYQ_1937_MONOMER
   KEGG R00235

15. ATP:acetate phosphotransferase (MNXR390_i), EC 2.7.2.1, 2.7.2.15
   acetyl phosphate(2-) + ADP <=> acetate + ATP  (intracellular)
   Genes: RHOM_RS09655 or MetaCyc_GHYQ_2005_MONOMER
   KEGG R00315

16. S-(hydroxymethyl)glutathione synthase (MNXR2064_i), EC 4.4.1.22
   formaldehyde + glutathione <=> S-(hydroxymethyl)glutathione(1-)  (intracellular)
   KEGG R06982

17. Hydrogen:Coenzyme F420 oxidoreductase (MNXR55332_i), EC 1.12.98.1
   H(+) + reduced coenzyme F420 <=> H(+) + coenzyme gamma-F420-2(4-) + H2  (intracellular)
   Genes: MetaCyc_GHYQ_2466_MONOMER
   KEGG R03025

18. O-phospho-L-serine phosphohydrolase (MNXR4486_i), EC 3.1.3.2, 3.1.3.26, 3.1.3.3, 3.1.3.8
   H2O + O-phospho-L-serine <=> L-serine + phosphate  (intracellular)
   KEGG R00582

19. 5,10-Methylenetetrahydrofolate:glycine hydroxymethyltransferase (MNXR2619_i), EC 2.1.2.1
   (6R)-5,10-methylenetetrahydrofolate + H2O + glycine <=> L-serine + (6S)-5,6,7,8-tetrahydrofolate  (intracellular)
   Genes: glyA or MetaCyc_GHYQ_2372_MONOMER
   KEGG R00945

20. 5,10-methylenetetrahydromethanopterin:glycine hydroxymethyltransferase (MNXR18595_i), EC 2.1.2.-, 2.1.2.1
   H2O + glycine + 5,10-methylenetetrahydromethanopterin(3-) <=> L-serine + 5,6,7,8-tetrahydromethanopterin(3-)  (intracellular)
   Genes: glyA
   KEGG R09099

21. L-Serine:glyoxylate aminotransferase (MNXR5465_i), EC 2.6.1.45
   L-serine + glyoxylate <=> glycine + 3-hydroxypyruvate  (intracellular)
   Genes: glyA
   KEGG R00588

Genes: fba, MetaCyc_GHYQ_504_MONOMER, eno, MetaCyc_GHYQ_2145_MONOMER, MetaCyc_GHYQ_2298_MONOMER, RHOM_RS02555, gpmI, RHOM_RS08930, RHOM_RS15555, MetaCyc_GHYQ_1836_MONOMER, MetaCyc_GHYQ_1853_MONOMER, MetaCyc_GHYQ_3247_MONOMER, MetaCyc_GHYQ_1068_MONOMER, pfkA, RHOM_RS04645, RHOM_RS13970, RHOM_RS05260, MetaCyc_GHYQ_747_MONOMER, MetaCyc_GHYQ_973_MONOMER, MetaCyc_GHYQ_2910_MONOMER, MetaCyc_GHYQ_1102_MONOMER, RHOM_RS00340, RHOM_RS00345, pflB, nifJ, MetaCyc_GHYQ_69_MONOMER, MetaCyc_GHYQ_70_MONOMER, RHOM_RS06115, MetaCyc_GHYQ_1280_MONOMER, serC, MetaCyc_GHYQ_1279_MONOMER, glyA, MetaCyc_GHYQ_2372_MONOMER, pta, MetaCyc_GHYQ_2921_MONOMER, RHOM_RS09655, MetaCyc_GHYQ_2005_MONOMER, pckA, pyk, MetaCyc_GHYQ_1293_MONOMER, MetaCyc_GHYQ_3221_MONOMER, MetaCyc_GHYQ_1937_MONOMER, MetaCyc_GHYQ_2466_MONOMER